One subsystem of Path2Models BMID000000140525, a genome-scale metabolic model of Klebsiella pneumoniae subsp. pneumoniae (strain ATCC 700721 / MGH 78578): 26 reactions and 36 genes.
The model assigns no subsystems; reactions are grouped by the KEGG pathway of their KEGG reaction, so a group may be only a fragment of its pathway. Arrows are two-way because the pipeline did not curate directions.

- CoA + acetoacetyl-CoA(4-) <-> 2 acetyl-CoA(4-) in the intracellular. Acetyl-CoA:acetyl-CoA C-acetyltransferase (EC 2.3.1.16, 2.3.1.9), encoded by KPN_01693 or KPN_02055 or KPN_03268. KEGG R00238.
- CoA + 3-oxopropanoate + NAD(+) <-> NADH(2-) + CO(2) + acetyl-CoA(4-) in the intracellular. 3-Oxopropanoate:NAD+ oxidoreductase (decarboxylating, CoA-acetylating) (EC 1.2.1.-, 1.2.1.18, 1.2.1.27), encoded by KPN_04670. KEGG R00705.
- CO(2) + acetyl-CoA(4-) + NADPH <-> CoA + 3-oxopropanoate + NADP(+) in the intracellular. 3-Oxopropanoate:NADP+ oxidoreductase (decarboxylating, CoA-acetylating) (EC 1.2.1.-, 1.2.1.18), encoded by KPN_04670. KEGG R00706.
- 3-oxopropanoate + L-glutamate <-> beta-alanine zwitterion + 2-oxoglutarate in the intracellular. beta-alanine:2-oxoglutarate aminotransferase (EC 2.6.1.19, 2.6.1.55), encoded by KPN_00577 or KPN_00255 or KPN_03825. KEGG R00908.
- 3-oxopropanoate + L-alanine zwitterion <-> beta-alanine zwitterion + pyruvate in the intracellular. L-Alanine:3-oxopropanoate aminotransferase (EC 2.6.1.18), encoded by KPN_00255 or KPN_00577 or KPN_03825. KEGG R00907.
- H(+) + malonyl-CoA(5-) + NADPH <-> CoA + 3-oxopropanoate + NADP(+) in the intracellular. 3-oxopropanoate:NADP+ oxidoreductase (CoA-malonylating) (EC 1.2.1.-, 1.2.1.18, 1.2.1.75), encoded by KPN_04670. KEGG R00740.
- acetate + propionyl-CoA(4-) <-> acetyl-CoA(4-) + propionate in the intracellular. Acetyl-CoA:propanoate CoA-transferase (EC 2.8.3.1), encoded by KPN_01695. KEGG R00928.
- H(+) + malonyl-CoA(5-) + ADP + phosphate <-> acetyl-CoA(4-) + ATP + bicarbonate in the intracellular. Acetyl-CoA:carbon-dioxide ligase (ADP-forming) (EC 6.4.1.2), encoded by KPN_00198 or KPN_02706 or KPN_03664 or KPN_03665. KEGG R00742.
- ATP + propionate <-> propanoyl phosphate + ADP in the intracellular. ATP:propanoate phosphotransferase (EC 2.7.2.1, 2.7.2.15), encoded by KPN_02293 or KPN_02687 or KPN_03222. KEGG R01353.
- CoA + propanoyl phosphate <-> propionyl-CoA(4-) + phosphate in the intracellular. propanoyl-CoA:phosphate propanoyltransferase (EC 2.3.1.8, 2.3.1.n10), encoded by KPN_02688 or KPN_03212. KEGG R00921.
- CoA + NAD(+) + (S)-methylmalonate semialdehyde <-> NADH(2-) + CO(2) + propionyl-CoA(4-) in the intracellular. (S)-Methylmalonate semialdehyde:NAD+ oxidoreductase (CoA-propanoylating) (EC 1.2.1.27), encoded by KPN_04670. KEGG R00935.
- H(+) + NADH(2-) + propanal <-> propan-1-ol + NAD(+) in the intracellular. Propane-1,3-diol:NAD+ 1-oxidoreductase (EC 1.1.1.1, 1.1.1.202), encoded by KPN_03491 or KPN_03217. KEGG R02377.
- H(+) + NADH(2-) + propionyl-CoA(4-) <-> CoA + NAD(+) + propanal in the intracellular. propanal:NAD+ oxidoreductase (CoA-acylating) (EC 1.2.1.10, 1.2.1.27), encoded by KPN_03216. KEGG R09097.
- H(+) + NADH(2-) + (S)-lactaldehyde <-> propane-1,2-diol + NAD(+) in the intracellular. Propane-1,2-diol:NAD+ oxidoreductase (EC 1.1.1.77), encoded by KPN_03150. KEGG R02257.
- H2O + propanal <-> propane-1,2-diol in the intracellular. propane-1,2-diol hydro-lyase (EC 4.2.1.28), encoded by KPN_03205 or KPN_03206 or KPN_03207. KEGG R02376.
- H(+) + NADH(2-) + (R)-methylmalonyl-CoA(5-) <-> CoA + NAD(+) + (S)-methylmalonate semialdehyde in the intracellular. 3-Oxopropanoate:NAD+ oxidoreductase (decarboxylating, CoA-acetylating) (EC 1.2.1.18), encoded by KPN_04670. KEGG R03381.
- H(+) + NADH(2-) + 2-oxobutanoate <-> 2-hydroxybutyrate + NAD(+) in the intracellular. 2-Hydroxybutyrate:NAD+ oxidoreductase (EC 1.1.1.27), encoded by KPN_01632. KEGG R01000.
- formate + propionyl-CoA(4-) <-> CoA + 2-oxobutanoate in the intracellular. propanoyl-CoA:formate C-propanoyltransferase (EC 2.3.1.54), encoded by KPN_00857 or KPN_00931 or KPN_02292. KEGG R06987.
- H(+) + AMP + propionyl-CoA(4-) <-> CoA + propanoyl-AMP(1-) in the intracellular. Propionyladenylate:CoA propionyltransferase (EC 6.2.1.1, 6.2.1.17), encoded by KPN_04478. KEGG R00926.
- H(+) + ATP + propionate <-> diphosphate(3-) + propanoyl-AMP(1-) in the intracellular. ATP:propanoate adenylyltransferase (EC 2.8.3.1, 6.2.1.1, 6.2.1.17), encoded by KPN_04478. KEGG R01354.
- (S)-lactate + propionyl-CoA(4-) <-> lactoyl-CoA(4-) + propionate in the intracellular. lactoyl-CoA:propanoate CoA-transferase (EC 2.8.3.1), encoded by KPN_01695. KEGG R01449.
- H2O + acryloyl-CoA(4-) <-> 3-hydroxypropanoyl-CoA(4-) in the intracellular. 3-Hydroxypropionyl-CoA hydro-lyase (EC 4.2.1.116, 4.2.1.17), encoded by KPN_01474 or KPN_02723 or KPN_04340. KEGG R03045.
- methylglyoxal + phosphate <-> glycerone phosphate in the intracellular. glycerone-phosphate phosphate-lyase (methylglyoxal-forming) (EC 4.2.3.3), encoded by KPN_00992. KEGG R01016.
- (2S,3R)-3-hydroxybutane-1,2,3-tricarboxylate <-> (Z)-but-2-ene-1,2,3-tricarboxylate + H2O in the intracellular. (2S,3R)-3-Hydroxybutane-1,2,3-tricarboxylate hydro-lyase (EC 4.2.1.99), encoded by KPN_00124. KEGG R04425.
- ADP + phosphate + succinyl-CoA(5-) <-> CoA + succinate(2-) + ATP in the intracellular. Succinate:CoA ligase (ADP-forming) (EC 6.2.1.4, 6.2.1.5), encoded by KPN_00734 or KPN_00735. KEGG R00405.
- H(+) + CoA + succinate(2-) + GTP <-> GDP(2-) + phosphate + succinyl-CoA(5-) in the intracellular. Succinate:CoA ligase (GDP-forming) (EC 6.2.1.4), encoded by KPN_00734 or KPN_00735. KEGG R00432.

Genes: KPN_00734, KPN_00735, KPN_01693, KPN_02055, KPN_03268, KPN_04670, KPN_01474, KPN_02723, KPN_04340, KPN_00577, KPN_00255, KPN_03825, KPN_03491, KPN_03217, KPN_03205, KPN_03206, KPN_03207, KPN_03216, KPN_00992, KPN_03150, KPN_01695, KPN_00198, KPN_02706, KPN_03664, KPN_03665, KPN_02688, KPN_03212, KPN_00857, KPN_00931, KPN_02292, KPN_02293, KPN_02687, KPN_03222, KPN_00124, KPN_04478, KPN_01632

Subsystem: Propanoate metabolism